Arginine and proline metabolism in Lentilactobacillus parabuchneri DSM 5707 = NBRC 107865
Subsystem of Lactobacillus parabuchneri DSM 5707 = NBRC 107865 (Tjmoutinho/Lactobacillus), a genome-scale metabolic model of Lentilactobacillus parabuchneri DSM 5707 = NBRC 107865. It holds 22 reactions and 16 genes.
The model file names no subsystems; reactions are grouped by the subsystem or pathway that their identifiers have in BiGG, VMH, KEGG or MetaCyc, so a group may be only a fragment of its pathway.

1. Creatinine iminohydrolase, EC 3.5.4.1, 3.5.4.21
   H2O + H+ + Creatinine ⇌ NH3 + N-Methylhydantoin  (cytosol)
   Genes: 1423784_._5_._peg_._243

2. 1-Pyrroline-4-hydroxy-2-carboxylate aminohydrolase (decyclizing), EC 3.5.4.22
   NH3 + 2,5-Dioxopentanoate → H2O + H+ + 1-Pyrroline-4-hydroxy-2-carboxylate  (cytosol)
   Genes: 1423784_._5_._peg_._245

3. gamma-glutamyl-gamma aminobutyric acid dehydrogenase, EC 1.2.1.-
   H2O + NADP + gamma-glutamyl-gamma-butyraldehyde → NADPH + 2 H+ + gamma-Glutamyl-GABA  (cytosol)
   Genes: 1423784_._5_._peg_._1890

4. L-Arginine iminohydrolase, EC 3.5.3.6
   H2O + L-Arginine → NH3 + Citrulline  (cytosol)
   Genes: 1423784_._5_._peg_._446 or 1423784_._5_._peg_._446

5. N2-Acetyl-L-ornithine:2-oxoglutarate aminotransferase, EC 2.6.1.11
   2-Oxoglutarate + N-Acetylornithine ⇌ L-Glutamate + 2-Acetamido-5-oxopentanoate  (cytosol)
   Genes: 1423784_._5_._peg_._756

6. ATP:L-glutamate 5-phosphotransferase, EC 2.7.2.11
   ATP + L-Glutamate ⇌ ADP + L-Glutamyl 5-phosphate  (cytosol)
   Genes: 1423784_._5_._peg_._1870

7. L-glutamate-5-semialdehyde:NADP+ 5-oxidoreductase (phosphorylating), EC 1.2.1.41
   NADPH + H+ + L-Glutamyl 5-phosphate → NADP + Phosphate + L-Glutamate5-semialdehyde  (cytosol)
   Genes: 1423784_._5_._peg_._1869

8. L-glutamate 5-semialdehyde dehydratase (spontaneous)
   L-Glutamate5-semialdehyde → H2O + H+ + 1-Pyrroline-5-carboxylate  (cytosol)

9. L-Proline:NADP+ 5-oxidoreductase, EC 1.5.1.2
   NADP + L-Proline ⇌ NADPH + 2 H+ + 1-Pyrroline-5-carboxylate  (cytosol)
   Genes: 1423784_._5_._peg_._2379

10. L-Proline:NAD+ 5-oxidoreductase, EC 1.5.1.2
   NAD + L-Proline ⇌ NADH + 2 H+ + 1-Pyrroline-5-carboxylate  (cytosol)
   Genes: 1423784_._5_._peg_._2379

11. Acetyl-CoA:L-glutamate N-acetyltransferase, EC 2.3.1.1
   Acetyl-CoA + L-Glutamate → CoA + H+ + N-Acetyl-L-glutamate  (cytosol)
   Genes: 1423784_._5_._peg_._758

12. N2-Acetyl-L-ornithine:L-glutamate N-acetyltransferase, EC 2.3.1.35
   L-Glutamate + N-Acetylornithine ⇌ Ornithine + N-Acetyl-L-glutamate  (cytosol)
   Genes: 1423784_._5_._peg_._758

13. L-ornithine carboxy-lyase (putrescine-forming), EC 4.1.1.17
   Ornithine + H+ → CO2 + Putrescine  (cytosol)
   Genes: 1423784_._5_._peg_._1884

14. Carbamoyl-phosphate:L-ornithine carbamoyltransferase, EC 2.1.3.3
   Ornithine + Carbamoylphosphate → Phosphate + H+ + Citrulline  (cytosol)
   Genes: 1423784_._5_._peg_._445

15. ATP:N-acetyl-L-glutamate 5-phosphotransferase, EC 2.7.2.8
   ATP + N-Acetyl-L-glutamate ⇌ ADP + n-acetylglutamyl-phosphate  (cytosol)
   Genes: 1423784_._5_._peg_._757 or 1423784_._5_._peg_._757

16. N-acetyl-L-glutamate-5-semialdehyde:NADP+ 5-oxidoreductase (phosphrylating), EC 1.2.1.38
   NADPH + H+ + n-acetylglutamyl-phosphate → NADP + Phosphate + 2-Acetamido-5-oxopentanoate  (cytosol)
   Genes: 1423784_._5_._peg_._759

17. 4-Guanidinobutanamide amidohydrolase, EC 3.5.1.4
   H2O + 4-Guanidinobutanamide → NH3 + 4-Guanidinobutanoate  (cytosol)
   Genes: 1423784_._5_._peg_._619

18. 4-Guanidinobutanoate amidinohydrolase, EC 3.5.3.7
   H2O + 4-Guanidinobutanoate ⇌ Urea + GABA  (cytosol)
   Genes: 1423784_._5_._peg_._1070

19. 4-aminobutanal:NAD+ 1-oxidoreductase, EC 1.2.1.-, 1.2.1.19, 1.2.1.3
   H2O + NAD + 4-Aminobutanal → NADH + 2 H+ + GABA  (cytosol)
   Genes: 1423784_._5_._peg_._1890

20. rxn05126, EC 1.2.1.-
   H2O + NAD + gamma-glutamyl-gamma-butyraldehyde → NADH + 2 H+ + gamma-Glutamyl-GABA  (cytosol)
   Genes: 1423784_._5_._peg_._1890

21. N2-succinyl-L-arginine iminohydrolase (decarboxylating), EC 2.6.1.69, 3.5.3.23
   2 H2O + 2 H+ + N2-Succinyl-L-arginine → CO2 + 2 NH3 + N2-Succinyl-L-ornithine  (cytosol)
   Genes: 1423784_._5_._peg_._446

22. Agmatine iminohydrolase, EC 3.5.3.12
   H2O + Agmatine → NH3 + N-Carbamoylputrescine  (cytosol)
   Genes: 1423784_._5_._peg_._2290